Metabolic pathways - Pseudomonas wadenswilerensis B21-022 (part 2 of 2)
KEGG pathway pwd01100
Organism: Pseudomonas wadenswilerensis B21-022
Genes are placed on KEGG's reference pathway by orthology. The organism may not use every step.
Only part of this genome's gene assignments is listed here.

## Further reactions
- 2-Amino-3-oxo-4-phosphonooxybutyrate <=> 3-Amino-2-oxopropyl phosphate. 2-Amino-3-oxo-4-phosphonooxybutyrate <=> 3-Amino-2-oxopropyl phosphate + CO2 (R07406, EC 1.1.1.262). Catalysed by 4-hydroxythreonine-4-phosphate dehydrogenase: pdxA.
- IMP <=> Inosine. IMP + H2O <=> Inosine + Orthophosphate (R01126, EC 3.1.3.5). Catalysed by 5'/3'-nucleotidase: surE.
- AMP <=> Adenosine. AMP + H2O <=> Adenosine + Orthophosphate (R00183, EC 3.1.3.5). Catalysed by 5'/3'-nucleotidase: surE.
- Orotate + 5-Phospho-alpha-D-ribose 1-diphosphate <=> Orotidine 5'-phosphate. Orotidine 5'-phosphate + Diphosphate <=> Orotate + 5-Phospho-alpha-D-ribose 1-diphosphate (R01870, EC 2.4.2.10). Catalysed by orotate phosphoribosyltransferase: pyrE (LOY45_26180).
- Urocanate <=> 4-Imidazolone-5-propanoate. 4-Imidazolone-5-propanoate <=> Urocanate + H2O (R02914, EC 4.2.1.49). Catalysed by urocanate hydratase: hutU (LOY45_01700).
- N-Formyl-L-glutamate <=> L-Glutamate. N-Formyl-L-glutamate + H2O <=> Formate + L-Glutamate (R00525, EC 3.5.1.68). Catalysed by N-formylglutamate deformylase: hutG (LOY45_01720).
- Isocitrate <=> Glyoxylate. Isocitrate <=> Succinate + Glyoxylate (R00479, EC 4.1.3.1). Catalysed by isocitrate/methylisocitrate lyase: aceA.
- 7,8-Diaminononanoate <=> Dethiobiotin. ATP + 7,8-Diaminononanoate + CO2 <=> ADP + Orthophosphate + Dethiobiotin (R03182, EC 6.3.3.3). Catalysed by dethiobiotin synthetase: bioD (LOY45_24470).
- (S)-Allantoin <=> Allantoate. (S)-Allantoin + H2O <=> Allantoate (R02425, EC 3.5.2.5). Catalysed by allantoinase: puuE (LOY45_08050).
- ADP-glucose <=> Amylose. ADP-glucose + Amylose <=> ADP + Amylose (R02421, EC 2.4.1.21). Catalysed by starch synthase: glgA (LOY45_14770).
- L-Threonine <=> 2-Oxobutanoate. L-Threonine <=> 2-Oxobutanoate + Ammonia (R00996, EC 4.3.1.19). Catalysed by threonine dehydratase: ilvA (LOY45_00990), ilvA (LOY45_12355).
- dTMP <=> dTDP. ATP + dTMP <=> ADP + dTDP (R02094, EC 2.7.4.9). Catalysed by dTMP kinase: tmk (LOY45_18845).
- L-Tyrosine <=> 3-(4-Hydroxyphenyl)pyruvate. L-Tyrosine + 2-Oxoglutarate <=> 3-(4-Hydroxyphenyl)pyruvate + L-Glutamate (R00734, EC 2.6.1.9). Catalysed by histidinol-phosphate aminotransferase: hisC.
- 4-Maleylacetoacetate <=> 4-Fumarylacetoacetate (R03181, EC 5.2.1.2). Catalysed by maleylacetoacetate isomerase: maiA (LOY45_04165).
- 4-Fumarylacetoacetate <=> Acetoacetate + Fumarate. Acetoacetate + Fumarate <=> 4-Fumarylacetoacetate + H2O (R01364, EC 3.7.1.2). Catalysed by fumarylacetoacetase: fahA (LOY45_04160).
- Acetyl-CoA + Malonyl-[acyl-carrier protein] <=> Acetoacetyl-[acp]. Acetyl-CoA + Malonyl-[acyl-carrier protein] <=> Acetoacetyl-[acp] + CoA + CO2 (R10707, EC 2.3.1.180). Catalysed by 3-oxoacyl-[acyl-carrier-protein] synthase III: LOY45_07535.
- Acetoacetate <=> (R)-3-Hydroxybutanoate. (R)-3-Hydroxybutanoate + NAD+ <=> Acetoacetate + NADH + H+ (R01361, EC 1.1.1.30). Catalysed by 3-hydroxybutyrate dehydrogenase: hbdH (LOY45_13835).
- L-Arginine <=> N2-Succinyl-L-arginine. Succinyl-CoA + L-Arginine <=> CoA + N2-Succinyl-L-arginine (R00832, EC 2.3.1.109). Catalysed by arginine N-succinyltransferase: aruF (LOY45_07205), astA (LOY45_07210).
- N2-Succinyl-L-arginine <=> N2-Succinyl-L-ornithine. N2-Succinyl-L-arginine + 2 H2O <=> N2-Succinyl-L-ornithine + CO2 + 2 Ammonia (R04189, EC 3.5.3.23). Catalysed by succinylarginine dihydrolase: astB (LOY45_07220).
- Precursor Z <=> Molybdopterin. Precursor Z + 2 Thiocarboxy-[sulfur-carrier protein] <=> Molybdopterin + 2 Sulfur-carrier protein (R09395, EC 2.8.1.12). Catalysed by molybdopterin synthase catalytic subunit: moaE (LOY45_22050).
- Molybdopterin <=> Adenylated molybdopterin. ATP + Molybdopterin <=> Diphosphate + Adenylated molybdopterin (R09726, EC 2.7.7.75). Catalysed by molybdopterin adenylyltransferase: moaB (LOY45_12880), moaB (LOY45_18155).
- L-Serine <=> Pyruvate. L-Serine <=> Pyruvate + Ammonia (R00220, EC 4.3.1.19). Catalysed by threonine dehydratase: ilvA.
- 8-Amino-7-(carboxyamino)nonanoate <=> Dethiobiotin. 8-Amino-7-(carboxyamino)nonanoate + ATP <=> Dethiobiotin + ADP + Orthophosphate (R12934, EC 6.3.3.3). Catalysed by dethiobiotin synthetase: bioD.
- L-Glutamate + L-Cysteine <=> gamma-L-Glutamyl-L-cysteine. ATP + L-Glutamate + L-Cysteine <=> ADP + Orthophosphate + gamma-L-Glutamyl-L-cysteine (R00894, EC 6.3.2.2). Catalysed by glutamate---cysteine ligase: gshA (LOY45_25410).
- Xanthosine 5'-phosphate <=> GMP. ATP + Xanthosine 5'-phosphate + Ammonia <=> AMP + Diphosphate + GMP (R01230, EC 6.3.5.2). Catalysed by GMP synthase (glutamine-hydrolysing): guaA (LOY45_05160).
- Xanthosine 5'-phosphate <=> GMP. ATP + Xanthosine 5'-phosphate + L-Glutamine + H2O <=> AMP + Diphosphate + GMP + L-Glutamate (R01231, EC 6.3.5.2). Catalysed by GMP synthase (glutamine-hydrolysing): guaA.
- 1D-myo-Inositol 3-phosphate <=> myo-Inositol. 1D-myo-Inositol 3-phosphate + H2O <=> myo-Inositol + Orthophosphate (R01187, EC 3.1.3.25). Catalysed by myo-inositol-1(or 4)-monophosphatase: suhB (LOY45_04390).
- Agmatine <=> Putrescine. Agmatine + H2O <=> Putrescine + Urea (R01157, EC 3.5.3.11). Catalysed by agmatinase: speB (LOY45_09205).
- 3-Deoxy-D-manno-octulosonate <=> CMP-3-deoxy-D-manno-octulosonate. CTP + 3-Deoxy-D-manno-octulosonate <=> Diphosphate + CMP-3-deoxy-D-manno-octulosonate (R03351, EC 2.7.7.38). Catalysed by 3-deoxy-manno-octulosonate cytidylyltransferase (CMP-KDO synthetase): kdsB (LOY45_18930).
- Sulfate <=> Adenylyl sulfate. ATP + Sulfate <=> Diphosphate + Adenylyl sulfate (R00529, EC 2.7.7.4). Catalysed by sulfate adenylyltransferase subunit 2: cysD (LOY45_09935), cysD (LOY45_21985).
- sn-Glycerol 3-phosphate <=> 1-Acyl-sn-glycerol 3-phosphate. sn-Glycerol 3-phosphate + Acyl-CoA <=> 1-Acyl-sn-glycerol 3-phosphate + CoA (R00851, EC 2.3.1.15). Catalysed by glycerol-3-phosphate O-acyltransferase: plsB (LOY45_05680).
- O-Phospho-L-serine <=> L-Serine. O-Phospho-L-serine + H2O <=> L-Serine + Orthophosphate (R00582, EC 3.1.3.3). Catalysed by phosphoserine phosphatase: serB (LOY45_02325).
- Phenylpyruvate <=> L-Phenylalanine. L-Phenylalanine + 2-Oxoglutarate <=> Phenylpyruvate + L-Glutamate (R00694, EC 2.6.1.9). Catalysed by histidinol-phosphate aminotransferase: hisC.
- Isocitrate <=> Citrate. Citrate <=> Isocitrate (R01324, EC 4.2.1.3). Catalysed by aconitate hydratase 2 / 2-methylisocitrate dehydratase: acnB.
- alpha-D-Glucose 6-phosphate <=> D-Glucose 1-phosphate. D-Glucose 1-phosphate <=> alpha-D-Glucose 6-phosphate (R00959, EC 5.4.2.2). Catalysed by phosphoglucomutase: pgm (LOY45_12255).
- Choline <=> Betaine aldehyde. Choline + Acceptor <=> Betaine aldehyde + Reduced acceptor (R01025, EC 1.1.99.1). Catalysed by choline dehydrogenase: betA (LOY45_01545).
- D-Glucose 1-phosphate <=> D-Glucose 6-phosphate (R08639, EC 5.4.2.2). Catalysed by phosphoglucomutase: pgm.
- Hexadecanoic acid <=> Palmitoyl-CoA. ATP + Hexadecanoic acid + CoA <=> AMP + Palmitoyl-CoA + Diphosphate (R01280, EC 6.2.1.3). Catalysed by long-chain-fatty-acid---CoA ligase: fadD2 (LOY45_06805), fadD1 (LOY45_06810).
- Ubiquinone + NADH + H+ => Ubiquinol + NAD+. Ubiquinone + NADH + H+ + 4 H+ <=> Ubiquinol + NAD+ + 4 H+ (R11945, EC 7.1.1.2). Catalysed by NADH-quinone oxidoreductase subunit F: nuoF (LOY45_09435); NADH-quinone oxidoreductase subunit H: nuoH (LOY45_09425); NADH-quinone oxidoreductase subunit J: nuoJ (LOY45_09415); NADH-quinone oxidoreductase subunit L: nuoL (LOY45_09405); NADH-quinone oxidoreductase subunit M: nuoM (LOY45_09400).
- 2-Oxoadipate <=> Glutaryl-CoA. 2-Oxoadipate + CoA + NAD+ <=> Glutaryl-CoA + CO2 + NADH + H+ (R01933, EC 1.2.1.-). Catalysed by dihydrolipoyl dehydrogenase: lpdA.
- 3-Dehydroshikimate <=> 3,4-Dihydroxybenzoate. 3-Dehydroshikimate <=> 3,4-Dihydroxybenzoate + H2O (R01627, EC 4.2.1.118). Catalysed by 3-dehydroshikimate dehydratase: quiC1 (LOY45_03345).
- Malonyl-[acyl-carrier protein] + Hexadecanoyl-[acp] <=> 3-Oxostearoyl-[acp]. Hexadecanoyl-[acp] + Malonyl-[acyl-carrier protein] <=> 3-Oxostearoyl-[acp] + Acyl-carrier protein + CO2 (R07762, EC 2.3.1.41). Catalysed by 3-oxoacyl-[acyl-carrier-protein] synthase I: fabB.
- Pantetheine 4'-phosphate <=> Dephospho-CoA. Dephospho-CoA + H2O <=> Pantetheine 4'-phosphate + AMP (R03036, EC 3.6.1.9). Catalysed by nucleoside triphosphate diphosphatase: mazG (LOY45_20125).
- Propanoyl-CoA <=> Enzyme N6-(S-propyldihydrolipoyl)lysine. Propanoyl-CoA + Enzyme N6-(dihydrolipoyl)lysine <=> CoA + Enzyme N6-(S-propyldihydrolipoyl)lysine (R10998, EC 2.3.1.168). Catalysed by 2-oxoisovalerate dehydrogenase E2 component (dihydrolipoyl transacylase): LOY45_07375.
- Fumarate <=> L-Aspartate. L-Aspartate <=> Fumarate + Ammonia (R00490, EC 4.3.1.1). Catalysed by aspartate ammonia-lyase: aspA (LOY45_26445).
- 2-Oxoglutarate <=> L-Glutamate. 2 L-Glutamate + NADP+ <=> L-Glutamine + 2-Oxoglutarate + NADPH + H+ (R00114, EC 1.4.1.13). Catalysed by glutamate synthase (NADPH) large chain: gltB.
- L-Glutamate <=> (S)-1-Pyrroline-5-carboxylate. (S)-1-Pyrroline-5-carboxylate + NAD+ + 2 H2O <=> L-Glutamate + NADH + H+ (R00707, EC 1.2.1.88). Catalysed by RHH-type transcriptional regulator, proline utilization regulon repressor / proline dehydrogenase / delta 1-pyrroline-5-carboxylate dehydrogenase: putA.
- L-erythro-4-Hydroxyglutamate <=> L-1-Pyrroline-3-hydroxy-5-carboxylate. L-1-Pyrroline-3-hydroxy-5-carboxylate + NAD+ + 2 H2O <=> L-erythro-4-Hydroxyglutamate + NADH + H+ (R04444, EC 1.2.1.88). Catalysed by RHH-type transcriptional regulator, proline utilization regulon repressor / proline dehydrogenase / delta 1-pyrroline-5-carboxylate dehydrogenase: putA.
- L-erythro-4-Hydroxyglutamate <=> L-1-Pyrroline-3-hydroxy-5-carboxylate. L-1-Pyrroline-3-hydroxy-5-carboxylate + NADP+ + 2 H2O <=> L-erythro-4-Hydroxyglutamate + NADPH + H+ (R04445, EC 1.2.1.88). Catalysed by RHH-type transcriptional regulator, proline utilization regulon repressor / proline dehydrogenase / delta 1-pyrroline-5-carboxylate dehydrogenase: putA.
- L-erythro-4-Hydroxyglutamate <=> L-4-Hydroxyglutamate semialdehyde. L-erythro-4-Hydroxyglutamate + NADH + H+ <=> L-4-Hydroxyglutamate semialdehyde + NAD+ + H2O (R05051, EC 1.2.1.88). Catalysed by RHH-type transcriptional regulator, proline utilization regulon repressor / proline dehydrogenase / delta 1-pyrroline-5-carboxylate dehydrogenase: putA.
- Glyoxylate <=> Glycolate. Glycolate + Acceptor <=> Glyoxylate + Reduced acceptor (R00476, EC 1.1.99.14). Catalysed by glycolate dehydrogenase FAD-linked subunit: glcD.
- Glycine <=> L-Threonine. L-Threonine <=> Glycine + Acetaldehyde (R00751, EC 4.1.2.48). Catalysed by threonine aldolase: LOY45_24725.
- Acetaldehyde <=> Acetate. Acetaldehyde + NADP+ + H2O <=> Acetate + NADPH + H+ (R00711, EC 1.2.1.-). Catalysed by aldehyde dehydrogenase: LOY45_23425.
- Pyruvate <=> Acetyl-CoA. Pyruvate + CoA + NAD+ <=> Acetyl-CoA + CO2 + NADH + H+ (R00209, EC 1.2.1.104). Catalysed by pyruvate dehydrogenase E1 component: aceE (LOY45_24610); dihydrolipoyl dehydrogenase: lpdA.
- Phosphoenolpyruvate <=> Pyruvate. Nucleoside triphosphate + Pyruvate <=> NDP + Phosphoenolpyruvate (R02320, EC 2.7.1.40). Catalysed by pyruvate kinase: pyk.
- 2-Oxoglutarate <=> Succinyl-CoA. 2-Oxoglutarate + CoA + NAD+ <=> Succinyl-CoA + CO2 + NADH + H+ (R08549, EC 1.2.1.105). Catalysed by dihydrolipoyl dehydrogenase: lpdA.
- (S)-3-Hydroxyisobutyrate <=> (S)-Methylmalonate semialdehyde. (S)-3-Hydroxyisobutyrate + NAD+ <=> (S)-Methylmalonate semialdehyde + NADH + H+ (R05066, EC 1.1.1.31). Catalysed by 3-hydroxyisobutyrate dehydrogenase: mmsB (LOY45_03220).
- 2-Methylpropanoyl-CoA <=> [Dihydrolipoyllysine-residue (2-methylpropanoyl)transferase] S-(2-methylpropanoyl)dihydrolipoyllysine. 2-Methylpropanoyl-CoA + Enzyme N6-(dihydrolipoyl)lysine <=> CoA + [Dihydrolipoyllysine-residue (2-methylpropanoyl)transferase] S-(2-methylpropanoyl)dihydrolipoyllysine (R02662, EC 2.3.1.168). Catalysed by 2-oxoisovalerate dehydrogenase E2 component (dihydrolipoyl transacylase): LOY45_07375.
- L-Phenylalanine <=> 2-Phenylacetamide. L-Phenylalanine + Oxygen <=> 2-Phenylacetamide + CO2 (R00698, EC 1.11.1.21). Catalysed by catalase-peroxidase: katG (LOY45_15910).
- 4-Coumaryl alcohol <=> p-Hydroxyphenyl lignin (R04007, EC 1.11.1.21). Catalysed by catalase-peroxidase: katG.
- Coniferyl alcohol <=> Guaiacyl lignin (R02596, EC 1.11.1.21). Catalysed by catalase-peroxidase: katG.
- Sinapyl alcohol <=> Syringyl lignin (R03919, EC 1.11.1.21). Catalysed by catalase-peroxidase: katG.
- Itaconate <=> Itaconyl-CoA. ATP + Itaconate + CoA <=> ADP + Orthophosphate + Itaconyl-CoA (R02404, EC 6.2.1.5). Catalysed by succinyl-CoA synthetase alpha subunit: sucD; succinyl-CoA synthetase beta subunit: sucC.
- GTP <=> GMP. GTP + H2O <=> GMP + Diphosphate (R00426, EC 3.6.1.9). Catalysed by nucleoside triphosphate diphosphatase: mazG.
- GDP <=> GTP. GTP + Pyruvate <=> GDP + Phosphoenolpyruvate (R00430, EC 2.7.1.40). Catalysed by pyruvate kinase: pyk.
- Xanthosine 5'-phosphate <=> Xanthosine. Xanthosine 5'-phosphate + H2O <=> Xanthosine + Orthophosphate (R02719, EC 3.1.3.5). Catalysed by 5'/3'-nucleotidase: surE.
- Deoxyguanosine <=> dGMP. dGMP + H2O <=> Deoxyguanosine + Orthophosphate (R01968, EC 3.1.3.5). Catalysed by 5'/3'-nucleotidase: surE.
- Tetrahydrofolate <=> 10-Formyltetrahydrofolate. 10-Formyltetrahydrofolate + H2O <=> Formate + Tetrahydrofolate (R00944, EC 3.5.1.10). Catalysed by formyltetrahydrofolate deformylase: purU (LOY45_21495), purU (LOY45_24695).
- ATP <=> AMP. ATP + H2O <=> AMP + Diphosphate (R00087, EC 3.6.1.9). Catalysed by nucleoside triphosphate diphosphatase: mazG.
- dATP <=> dADP. dATP + Pyruvate <=> dADP + Phosphoenolpyruvate (R01138, EC 2.7.1.40). Catalysed by pyruvate kinase: pyk.
- dAMP <=> Deoxyadenosine. dAMP + H2O <=> Deoxyadenosine + Orthophosphate (R02088, EC 3.1.3.5). Catalysed by 5'/3'-nucleotidase: surE.
- 3-Methyl-2-oxobutanoic acid <=> [Dihydrolipoyllysine-residue (2-methylpropanoyl)transferase] S-(2-methylpropanoyl)dihydrolipoyllysine. 3-Methyl-2-oxobutanoic acid + Enzyme N6-(lipoyl)lysine <=> [Dihydrolipoyllysine-residue (2-methylpropanoyl)transferase] S-(2-methylpropanoyl)dihydrolipoyllysine + CO2 (R01701, EC 1.2.4.4). Catalysed by 2-oxoisovalerate dehydrogenase E1 component subunit alpha: LOY45_07385.
- 2-Oxobutanoate <=> 2-(alpha-Hydroxypropyl)thiamine diphosphate. 2-Oxobutanoate + Thiamin diphosphate <=> 2-(alpha-Hydroxypropyl)thiamine diphosphate + CO2 (R10996, EC 1.2.4.4). Catalysed by 2-oxoisovalerate dehydrogenase E1 component subunit alpha: LOY45_07385.
- 2-(alpha-Hydroxypropyl)thiamine diphosphate <=> Enzyme N6-(S-propyldihydrolipoyl)lysine. 2-(alpha-Hydroxypropyl)thiamine diphosphate + Enzyme N6-(lipoyl)lysine <=> Enzyme N6-(S-propyldihydrolipoyl)lysine + Thiamin diphosphate (R10997, EC 1.2.4.4). Catalysed by 2-oxoisovalerate dehydrogenase E1 component subunit alpha: LOY45_07385.
- (S)-3-Methyl-2-oxopentanoic acid <=> [Dihydrolipoyllysine-residue (2-methylpropanoyl)transferase] S-(2-methylbutanoyl)dihydrolipoyllysine. (S)-3-Methyl-2-oxopentanoic acid + Enzyme N6-(lipoyl)lysine <=> [Dihydrolipoyllysine-residue (2-methylpropanoyl)transferase] S-(2-methylbutanoyl)dihydrolipoyllysine + CO2 (R04225, EC 1.2.4.4). Catalysed by 2-oxoisovalerate dehydrogenase E1 component subunit alpha: LOY45_07385.
- (S)-2-Methylbutanoyl-CoA <=> [Dihydrolipoyllysine-residue (2-methylpropanoyl)transferase] S-(2-methylbutanoyl)dihydrolipoyllysine. (S)-2-Methylbutanoyl-CoA + Enzyme N6-(dihydrolipoyl)lysine <=> CoA + [Dihydrolipoyllysine-residue (2-methylpropanoyl)transferase] S-(2-methylbutanoyl)dihydrolipoyllysine (R03174, EC 2.3.1.168). Catalysed by 2-oxoisovalerate dehydrogenase E2 component (dihydrolipoyl transacylase): LOY45_07375.
- CTP <=> CMP. CTP + H2O <=> CMP + Diphosphate (R00515, EC 3.6.1.9). Catalysed by nucleoside triphosphate diphosphatase: mazG.
- CMP <=> Cytidine. CMP + H2O <=> Cytidine + Orthophosphate (R00511, EC 3.1.3.5). Catalysed by 5'/3'-nucleotidase: surE.
- dCTP <=> dUTP. dCTP + H2O <=> dUTP + Ammonia (R02325, EC 3.5.4.13). Catalysed by dCTP deaminase: dcd (LOY45_20620).
- dUDP <=> dUMP. ATP + dUMP <=> ADP + dUDP (R02098, EC 2.7.4.9). Catalysed by dTMP kinase: tmk.
- Uroporphyrinogen I <=> Coproporphyrinogen I. Uroporphyrinogen I <=> Coproporphyrinogen I + 4 CO2 (R04972, EC 4.1.1.37). Catalysed by uroporphyrinogen decarboxylase: hemE.
- Heme <=> Heme O. Heme + H2O + trans,trans-Farnesyl diphosphate <=> Heme O + Diphosphate (R07411, EC 2.5.1.141). Catalysed by heme o synthase: cyoE (LOY45_00305), cyoE (LOY45_04215).
- alpha-D-Ribose 1-phosphate <=> D-Ribose 5-phosphate (R01057, EC 5.4.2.2). Catalysed by phosphoglucomutase: pgm.
- UMP <=> UTP. UTP + H2O <=> UMP + Diphosphate (R00662, EC 3.6.1.9). Catalysed by nucleoside triphosphate diphosphatase: mazG.
- UMP <=> Uridine. UMP + H2O <=> Uridine + Orthophosphate (R00963, EC 3.1.3.5). Catalysed by 5'/3'-nucleotidase: surE.
- UMP <=> Uracil. UMP + Diphosphate <=> Uracil + 5-Phospho-alpha-D-ribose 1-diphosphate (R00966, EC 2.4.2.9). Catalysed by pyrimidine operon attenuation protein / uracil phosphoribosyltransferase: pyrR (LOY45_01870).
- Inositol 1-phosphate <=> myo-Inositol. Inositol 1-phosphate + H2O <=> myo-Inositol + Orthophosphate (R01185, EC 3.1.3.25). Catalysed by myo-inositol-1(or 4)-monophosphatase: suhB.
- Menaquinone <=> Menaquinol. Menaquinone + H+ + NADH <=> Menaquinol + NAD+ (R02964, EC 1.6.5.2). Catalysed by NAD(P)H dehydrogenase (quinone): wrbA (LOY45_20185).
- 4-Hydroxybenzoate <=> 3,4-Dihydroxybenzoate. 4-Hydroxybenzoate + Oxygen + NADPH + H+ <=> 3,4-Dihydroxybenzoate + NADP+ + H2O (R01298, EC 1.14.13.2). Catalysed by p-hydroxybenzoate 3-monooxygenase: pobA (LOY45_21335).
- UDP-glucose <=> D-Glucose 1-phosphate. UDP-glucose + H2O <=> UMP + D-Glucose 1-phosphate (R00287, EC 3.6.1.9). Catalysed by nucleoside triphosphate diphosphatase: mazG.
- Toluate <=> cis-1,2-Dihydroxy-4-methylcyclohexa-3,5-diene-1-carboxylate. Toluate + Oxygen + NADPH + H+ <=> cis-1,2-Dihydroxy-4-methylcyclohexa-3,5-diene-1-carboxylate + NADP+ (R05291, EC 1.14.12.-). Catalysed by benzoate/toluate 1,2-dioxygenase subunit beta: benB.
- 3-Hydroxyanthranilate <=> Cinnavalininate. 2 3-Hydroxyanthranilate + 4 Oxygen <=> Cinnavalininate + 2 Superoxide + 2 Hydrogen peroxide + 2 H+ (R02670, EC 1.11.1.21). Catalysed by catalase-peroxidase: katG.
- Nicotinate D-ribonucleotide <=> Deamino-NAD+. Deamino-NAD+ + H2O <=> AMP + Nicotinate D-ribonucleotide (R03004, EC 3.6.1.22, 3.6.1.9). Catalysed by NAD+ diphosphatase: nudC (LOY45_14735); nucleoside triphosphate diphosphatase: mazG.
- Nicotinate D-ribonucleotide <=> Nicotinate D-ribonucleoside. Nicotinate D-ribonucleotide + H2O <=> Nicotinate D-ribonucleoside + Orthophosphate (R03346, EC 3.1.3.5). Catalysed by 5'/3'-nucleotidase: surE.
- dGDP <=> dGTP. dGTP + Pyruvate <=> dGDP + Phosphoenolpyruvate (R01858, EC 2.7.1.40). Catalysed by pyruvate kinase: pyk.
- Links Enzyme N6-(lipoyl)lysine + 4-Methyl-2-oxopentanoate and [Dihydrolipoyllysine-residue (2-methylpropanoyl)transferase] S-(3-methylbutanoyl)dihydrolipoyllysine. 4-Methyl-2-oxopentanoate + Enzyme N6-(lipoyl)lysine <=> [Dihydrolipoyllysine-residue (2-methylpropanoyl)transferase] S-(3-methylbutanoyl)dihydrolipoyllysine + CO2 (R01702, EC 1.2.4.4). Catalysed by 2-oxoisovalerate dehydrogenase E1 component subunit alpha: LOY45_07385.
- (1R,6S)-1,6-Dihydroxycyclohexa-2,4-diene-1-carboxylate <=> Benzoate. Benzoate + NADPH + H+ + Oxygen <=> (1R,6S)-1,6-Dihydroxycyclohexa-2,4-diene-1-carboxylate + NADP+ (R05622, EC 1.14.12.10). Catalysed by benzoate/toluate 1,2-dioxygenase subunit beta: benB.
- L-Citrulline <=> L-Arginine. L-Arginine + H2O <=> L-Citrulline + Ammonia (R00552, EC 3.5.3.6). Catalysed by arginine deiminase: arcA (LOY45_04985).
- dTTP <=> dTMP. dTTP + H2O <=> dTMP + Diphosphate (R11323, EC 3.6.1.9). Catalysed by nucleoside triphosphate diphosphatase: mazG.
- Thymidine <=> dTMP. dTMP + H2O <=> Thymidine + Orthophosphate (R01569, EC 3.1.3.5). Catalysed by 5'/3'-nucleotidase: surE.
- 7,8-Diaminononanoate <=> 8-Amino-7-(carboxyamino)nonanoate. 7,8-Diaminononanoate + CO2 <=> 8-Amino-7-(carboxyamino)nonanoate (R12933, EC 6.3.3.3). Catalysed by dethiobiotin synthetase: bioD.
- Urea <=> HCO3-. Urea + 2 H2O <=> HCO3- + 2 Ammonia (R13420, EC 3.5.1.5). Catalysed by urease subunit alpha: ureC (LOY45_14535).
- Reduced FMN <=> Dimethylbenzimidazole. Reduced FMN + Oxygen <=> Dimethylbenzimidazole + D-Erythrose 4-phosphate + H2O (R09083, EC 1.13.11.79). Catalysed by 5,6-dimethylbenzimidazole synthase: bluB (LOY45_20040).
- Reduced FMN <=> Prenylated FMNH2. Dimethylallyl phosphate + Reduced FMN <=> Prenylated FMNH2 + Orthophosphate (R11225, EC 2.5.1.129). Catalysed by flavin prenyltransferase: ubiX.
- Formaldehyde <=> Formate. Formaldehyde + NAD+ + H2O <=> Formate + NADH + H+ (R00604, EC 1.2.1.46). Catalysed by glutathione-independent formaldehyde dehydrogenase: fdhA (LOY45_24690).
- myo-Inositol 4-phosphate <=> myo-Inositol. myo-Inositol 4-phosphate + H2O <=> myo-Inositol + Orthophosphate (R01186, EC 3.1.3.25). Catalysed by myo-inositol-1(or 4)-monophosphatase: suhB.
- L-Glutamate 5-semialdehyde <=> L-Glutamate. L-Glutamate 5-semialdehyde + NAD+ + H2O <=> L-Glutamate + NADH + H+ (R00245, EC 1.2.1.88). Catalysed by RHH-type transcriptional regulator, proline utilization regulon repressor / proline dehydrogenase / delta 1-pyrroline-5-carboxylate dehydrogenase: putA.
- N-Acetyl-D-glucosamine 6-phosphate <=> D-Glucosamine 6-phosphate. N-Acetyl-D-glucosamine 6-phosphate + H2O <=> D-Glucosamine 6-phosphate + Acetate (R02059, EC 3.5.1.25). Catalysed by N-acetylglucosamine-6-phosphate deacetylase: nagA (LOY45_05215).
- Cardiolipin <=> Phosphatidylglycerol. 2 Phosphatidylglycerol <=> Cardiolipin + Glycerol (R07390, EC 2.7.8.-). Catalysed by cardiolipin synthase A/B: LOY45_21545.
- Cys-Gly <=> Glycine + L-Cysteine. Cys-Gly + H2O <=> L-Cysteine + Glycine (R00899, EC 3.4.11.2). Catalysed by aminopeptidase N: pepN (LOY45_18545).
- R-S-Cysteinylglycine <=> S-Substituted L-cysteine. R-S-Cysteinylglycine + H2O <=> S-Substituted L-cysteine + Glycine (R04951, EC 3.4.11.2). Catalysed by aminopeptidase N: pepN.
- Glutathione disulfide <=> Glutathione. 2 Glutathione + NADP+ <=> Glutathione disulfide + NADPH + H+ (R00115, EC 1.8.1.7). Catalysed by glutathione reductase (NADPH): gorA (LOY45_15320).
- ITP <=> IMP. ITP + H2O <=> IMP + Diphosphate (R00720, EC 3.6.1.66, 3.6.1.8). Catalysed by nucleoside triphosphate diphosphatase: mazG.
- Deoxycytidine <=> dCMP. dCMP + H2O <=> Deoxycytidine + Orthophosphate (R01664, EC 3.1.3.5). Catalysed by 5'/3'-nucleotidase: surE.
- Nicotinamide-beta-riboside <=> Nicotinamide D-ribonucleotide. Nicotinamide D-ribonucleotide + H2O <=> Nicotinamide-beta-riboside + Orthophosphate (R02323, EC 3.1.3.5). Catalysed by 5'/3'-nucleotidase: surE.
- Nicotinamide D-ribonucleotide <=> NAD+. NAD+ + H2O <=> AMP + Nicotinamide D-ribonucleotide (R00103, EC 3.6.1.22, 3.6.1.9). Catalysed by NAD+ diphosphatase: nudC; nucleoside triphosphate diphosphatase: mazG.
- Nicotinamide D-ribonucleotide <=> NAD+. ATP + Nicotinamide D-ribonucleotide <=> Diphosphate + NAD+ (R00137, EC 2.7.7.18). Catalysed by nicotinate-nucleotide adenylyltransferase: nadD.
- Deoxyuridine <=> dUMP. dUMP + H2O <=> Deoxyuridine + Orthophosphate (R02102, EC 3.1.3.5). Catalysed by 5'/3'-nucleotidase: surE.
- (3R)-3-Hydroxyacyl-[acyl-carrier protein] <=> trans-2,3-Dehydroacyl-[acyl-carrier protein]. (3R)-3-Hydroxyacyl-[acyl-carrier protein] <=> trans-2,3-Dehydroacyl-[acyl-carrier protein] + H2O (R10208, EC 4.2.1.59). Catalysed by 3-hydroxyacyl-[acyl-carrier protein] dehydratase / trans-2-decenoyl-[acyl-carrier protein] isomerase: fabA.
- 3-Carboxy-cis,cis-muconate <=> 3,4-Dihydroxybenzoate. 3,4-Dihydroxybenzoate + Oxygen <=> 3-Carboxy-cis,cis-muconate (R01631, EC 1.13.11.3). Catalysed by protocatechuate 3,4-dioxygenase, beta subunit: pcaH (LOY45_03310).
- 3'-AMP <=> Adenosine. 3'-AMP + H2O <=> Adenosine + Orthophosphate (R01562, EC 3.1.3.6). Catalysed by 5'/3'-nucleotidase: surE.
- 3'-UMP <=> Uridine. 3'-UMP + H2O <=> Uridine + Orthophosphate (R01877, EC 3.1.3.6). Catalysed by 5'/3'-nucleotidase: surE.
- Hydrogen selenide <=> Selenophosphoric acid. ATP + Hydrogen selenide + H2O <=> AMP + Selenophosphoric acid + Orthophosphate (R03595, EC 2.7.9.3). Catalysed by selenide, water dikinase: selD (LOY45_04285).
- Phylloquinone <=> Phylloquinol. Phylloquinone + NADH + H+ <=> Phylloquinol + NAD+ (R03816, EC 1.6.5.2). Catalysed by NAD(P)H dehydrogenase (quinone): wrbA.
- Glutaminyl-tRNA <=> L-Glutamyl-tRNA(Gln). Glutaminyl-tRNA + L-Glutamate + Orthophosphate + ADP <=> L-Glutamyl-tRNA(Gln) + L-Glutamine + ATP + H2O (R03905, EC 6.3.5.7). Catalysed by aspartyl-tRNA(Asn)/glutamyl-tRNA(Gln) amidotransferase subunit B: gatB (LOY45_04680).
- 3'-CMP <=> Cytidine. 3'-CMP + H2O <=> Cytidine + Orthophosphate (R02370, EC 3.1.3.6). Catalysed by 5'/3'-nucleotidase: surE.
- Selenohomocysteine <=> L-Selenomethionine. Selenohomocysteine + 5-Methyltetrahydropteroyltri-L-glutamate <=> L-Selenomethionine + Tetrahydropteroyltri-L-glutamate (R09365, EC 2.1.1.14). Catalysed by 5-methyltetrahydropteroyltriglutamate--homocysteine methyltransferase: metE.
- Guanosine 3'-phosphate <=> Guanosine. Guanosine 3'-phosphate + H2O <=> Guanosine + Orthophosphate (R02148, EC 3.1.3.6). Catalysed by 5'/3'-nucleotidase: surE.
- Ethanol <=> Acetaldehyde. Ethanol + 2 Ferricytochrome c <=> 2 Ferrocytochrome c + Acetaldehyde + 2 H+ (R05198, EC 1.1.2.8). Catalysed by alcohol dehydrogenase (cytochrome c): exaA (LOY45_13780).
- Chloroacetaldehyde <=> 2-Chloroethanol. 2-Chloroethanol + 2 Ferricytochrome c <=> Chloroacetaldehyde + 2 Ferrocytochrome c + 2 H+ (R05285, EC 1.1.2.8). Catalysed by alcohol dehydrogenase (cytochrome c): exaA.
- Cobalt-precorrin 3 <=> Cobalt-precorrin 4. Cobalt-precorrin 3 + S-Adenosyl-L-methionine <=> Cobalt-precorrin 4 + S-Adenosyl-L-homocysteine (R05809, EC 2.1.1.131). Catalysed by cobalt-precorrin 5A hydrolase / cobalt-factor III methyltransferase / precorrin-3B C17-methyltransferase: cobJ.
- L-Allothreonine <=> Glycine. L-Allothreonine <=> Glycine + Acetaldehyde (R06171, EC 4.1.2.48). Catalysed by threonine aldolase: LOY45_24725.
- 2-Fluorobenzoate <=> 2-Fluorocyclohexadiene-cis,cis-1,2-diol-1-carboxylate. 2-Fluorobenzoate + NADH + H+ + Oxygen <=> 2-Fluorocyclohexadiene-cis,cis-1,2-diol-1-carboxylate + NAD+ (R08100, EC 1.14.12.10). Catalysed by benzoate/toluate 1,2-dioxygenase subunit beta: benB.
- 3-Fluorobenzoate <=> 5-Fluorocyclohexadiene-cis,cis-1,2-diol-1-carboxylate. 3-Fluorobenzoate + NADH + H+ + Oxygen <=> 5-Fluorocyclohexadiene-cis,cis-1,2-diol-1-carboxylate + NAD+ (R08109, EC 1.14.12.10). Catalysed by benzoate/toluate 1,2-dioxygenase subunit beta: benB.
- 4-Fluorocatechol <=> 3-Fluoro-cis,cis-muconate. 4-Fluorocatechol + Oxygen <=> 3-Fluoro-cis,cis-muconate (R08115, EC 1.13.11.1). Catalysed by catechol 1,2-dioxygenase: catA.
- 4-Fluorobenzoate <=> 4-Fluorocyclohexadiene-cis,cis-1,2-diol-1-carboxylate. 4-Fluorobenzoate + NADH + H+ + Oxygen <=> 4-Fluorocyclohexadiene-cis,cis-1,2-diol-1-carboxylate + NAD+ (R08110, EC 1.14.12.10). Catalysed by benzoate/toluate 1,2-dioxygenase subunit beta: benB.
- (S)-2-Aminobutanoate <=> gamma-L-Glutamyl-L-2-aminobutyrate. ATP + L-Glutamate + (S)-2-Aminobutanoate <=> ADP + Orthophosphate + gamma-L-Glutamyl-L-2-aminobutyrate (R10993, EC 6.3.2.2). Catalysed by glutamate---cysteine ligase: gshA.
- Acyl-[acyl-carrier protein] + Malonyl-[acyl-carrier protein] <=> 3-Oxoacyl-[acyl-carrier protein] + CO2 + Acyl-carrier protein (R02768, EC 2.3.1.41). Catalysed by 3-oxoacyl-[acyl-carrier-protein] synthase I: fabB.

## Other genes on the map
- ccoO (LOY45_08270): cytochrome c oxidase cbb3-type subunit II [K00405]
- ccoO (LOY45_08290): cytochrome c oxidase cbb3-type subunit II [K00405]
- ccoP (LOY45_08260): cytochrome c oxidase cbb3-type subunit III [K00406]
- ccoP (LOY45_08280): cytochrome c oxidase cbb3-type subunit III [K00406]
- atpE (LOY45_26755): F-type H+-transporting ATPase subunit c [K02110]
- atpA (LOY45_26740): F-type H+/Na+-transporting ATPase subunit alpha [K02111; EC 7.1.2.2, 7.2.2.1]
- coxB (LOY45_00265): cytochrome c oxidase subunit II [K02275; EC 7.1.1.9]
- mrcB (LOY45_22735): penicillin-binding protein 1B [K05365; EC 2.4.99.28, 3.4.16.4]

## Modules complete in this genome
- De novo purine biosynthesis, PRPP + glutamine => IMP (M00048)
- Cytochrome c oxidase, cbb3-type (M00156)
- beta-Oxidation, acyl-CoA synthesis (M00086)
- NADH:quinone oxidoreductase, prokaryotes (M00144)
- Citrate cycle, second carbon oxidation, 2-oxoglutarate => oxaloacetate (M00011)
- Cytochrome c oxidase, prokaryotes (M00155)
- UDP-Glc biosynthesis, Glc => UDP-Glc (M00549)
- Dissimilatory nitrate reduction, nitrate => ammonia (M00530)
- Isoleucine biosynthesis, threonine => 2-oxobutanoate => isoleucine (M00570)
- F-type ATPase, prokaryotes and chloroplasts (M00157)
- Proline degradation, proline => glutamate (M00970)
- UDP-GlcNAc biosynthesis, prokaryotes, Fru-6P => UDP-GlcNAc (M00909)
- UDP-MurNAc biosynthesis, Fru-6P => UDP-MurNAc (M00995)
- PreQ1 biosynthesis, GTP => 7-Aminomethyl-7-deazaguanine (M00988)
